P3_G6 (Mvgnu/glyclact): Fatty Acid Metabolism
Organism: an organism or community that the file does not name
140 reactions and 11 genes.
The model file names no subsystems; reactions are grouped by the subsystem or pathway that their identifiers have in BiGG, VMH, KEGG or MetaCyc, so a group may be only a fragment of its pathway.

- 3-Hydroxypentoyl-CoA + NADP+ -> 3 Oxopentanoyl CoA + H+ + NADPH in the cytosol. 3R 3 Hydroxypentanoyl CoA reductase, encoded by ACHFPADA_01424.
- 3 Oxopentanoyl CoA + CoA -> Acetyl-CoA + Propanoyl-CoA in the cytosol. 3 Oxopentanoyl CoA thiolase, encoded by ACHFPADA_01425.
- Acetyl-CoA + 8 H+ + 3 Malonyl CoA + 6 NADPH -> 3 CO2 + 4 CoA + 2 H2O + 6 NADP+ + Octanoate (n-C8:0) in the cytosol. Fatty acid synthase  n C80   lumped reaction (EC 2.3.1.85), encoded by ACHFPADA_02103. MetaNetX MNXR99416.
- 3 H+ + Malonyl CoA + 2 NADPH + Octanoate (n-C8:0) -> CO2 + CoA + Decanoate (n-C10:0) + H2O + 2 NADP+ in the cytosol. Fatty acid synthase  n C100 (EC 2.3.1.85), encoded by ACHFPADA_02103. MetaNetX MNXR99382.
- Decanoate (n-C10:0) + 3 H+ + Malonyl CoA + 2 NADPH -> CO2 + CoA + Dodecanoate (n-C12:0) + H2O + 2 NADP+ in the cytosol. Fatty acid synthase  n C120 (EC 2.3.1.85), encoded by ACHFPADA_02103. MetaNetX MNXR99386.
- Dodecanoate (n-C12:0) + 3 H+ + Malonyl CoA + 2 NADPH -> CO2 + CoA + H2O + 2 NADP+ + Tetradecanoate (n-C14:0) in the cytosol. Fatty acid synthase  n C140 (EC 2.3.1.85), encoded by ACHFPADA_01362 or ACHFPADA_02103. MetaNetX MNXR99390.
- ATP + 7 CoA + 6 FAD + 6 H2O + 6 NAD+ + Tetradecanoate (n-C14:0) -> 7 Acetyl-CoA + AMP + 6 FADH2 + 6 H+ + 6 NADH + Diphosphate in the cytosol. Fatty acid oxidation (tetradecanoate), encoded by ACHFPADA_00060 and ACHFPADA_01768 and ACHFPADA_02896. MetaNetX MNXR99245.
- 3 H+ + Malonyl CoA + 2 NADPH + Tetradecanoate (n-C14:0) -> CO2 + CoA + H2O + Hexadecanoate (n-C16:0) + 2 NADP+ in the cytosol. Fatty acid synthase  n C160 (EC 2.3.1.85), encoded by ACHFPADA_02103. MetaNetX MNXR99396.
- ATP + 8 CoA + 7 FAD + 7 H2O + Hexadecanoate (n-C16:0) + 7 NAD+ -> 8 Acetyl-CoA + AMP + 7 FADH2 + 7 H+ + 7 NADH + Diphosphate in the cytosol. Fatty acid oxidation (n-C16:0), encoded by ACHFPADA_00060 and ACHFPADA_01768 and ACHFPADA_02896. MetaNetX MNXR99257.
- 3 H+ + Hexadecanoate (n-C16:0) + Malonyl CoA + 2 NADPH -> CO2 + CoA + H2O + 2 NADP+ + Octadecanoate (n-C18:0) in the cytosol. Fatty acid synthase  n C180 (EC 2.3.1.85), encoded by ACHFPADA_02103. MetaNetX MNXR99402.
- ATP + 9 CoA + 8 FAD + 8 H2O + 8 NAD+ + Octadecanoate (n-C18:0) -> 9 Acetyl-CoA + AMP + 8 FADH2 + 8 H+ + 8 NADH + Diphosphate in the cytosol. Fatty acid oxidation (octadecanoate), encoded by ACHFPADA_00060 and ACHFPADA_01768 and ACHFPADA_02896. MetaNetX MNXR99259.
- 4 H+ + Hexadecanoate (n-C16:0) + Malonyl CoA + 3 NADPH + O2 -> CO2 + CoA + 3 H2O + 3 NADP+ + Octadecenoate (n-C18:1) in the cytosol. Fatty acid synthase  n C181, encoded by ACHFPADA_02103. MetaNetX MNXR99406.
- ATP + 9 CoA + 7 FAD + 8 H2O + 8 NAD+ + Octadecenoate (n-C18:1) -> 9 Acetyl-CoA + AMP + 7 FADH2 + 8 H+ + 8 NADH + Diphosphate in the cytosol. FAO10, encoded by ACHFPADA_00060 and ACHFPADA_01768 and ACHFPADA_02896. MetaNetX MNXR99246.
- 4 H+ + Malonyl CoA + 3 NADPH + O2 + Tetradecanoate (n-C14:0) -> CO2 + CoA + 3 H2O + Hexadecenoate (n-C16:1) + 3 NADP+ in the cytosol. Fatty acid synthase  n C161, encoded by ACHFPADA_02103. MetaNetX MNXR99400.
- ATP + 8 CoA + 6 FAD + 7 H2O + Hexadecenoate (n-C16:1) + 7 NAD+ -> 8 Acetyl-CoA + AMP + 6 FADH2 + 7 H+ + 7 NADH + Diphosphate in the cytosol. FAO11, encoded by ACHFPADA_00060 and ACHFPADA_01768 and ACHFPADA_02896. MetaNetX MNXR99247.
- ATP + CoA + Dodecanoate (n-C12:0) -> AMP + Dodecanoyl-CoA (n-C12:0CoA) + Diphosphate in the cytosol. Long-Chain-Fatty-Acid Coenzyme A Ligase, encoded by ACHFPADA_03055.
- FAD + Octadecenoyl-CoA (n-C18:1CoA) <-> FADH2 + Trans cis octadeca 2 9 dienoyl CoA in the cytosol. Acyl CoA dehydrogenase  acyl CoA dehydrogenase  oleicyl CoA   C181d9, no gene assigned.
- S 3 hydroxy 9Z octadecenyl CoA <-> H2O + Trans cis octadeca 2 9 dienoyl CoA in the cytosol. 3 hydroxyacyl CoA dehydratase  3 hydroxy  9Z  octadecenyl CoA, encoded by ACHFPADA_00127 or ACHFPADA_01424.
- 3 hydroxy 11Z octadecenyl CoA <-> H2O + Trans cis octadeca 2 11 dienoyl CoA in the cytosol. 3 hydroxyacyl CoA dehydratase  3 hydroxy  11Z  octadecenyl CoA, encoded by ACHFPADA_00127 or ACHFPADA_01424.
- FAD + Vaccenyl coenzyme A <-> FADH2 + Trans cis octadeca 2 11 dienoyl CoA in the cytosol. Acyl CoA dehydrogenase  vaccenyl CoA, no gene assigned.
- S 3 hydroxy 9Z hexadecenyl CoA <-> H2O + (E)-hexadec-2-enoyl-CoA in the cytosol. 3 hydroxyacyl CoA dehydratase  3 hydroxy  9Z  hexadecenyl CoA, encoded by ACHFPADA_00127 or ACHFPADA_01424.
- FAD + Hexadecenoyl-CoA (n-C16:1CoA) <-> FADH2 + (E)-hexadec-2-enoyl-CoA in the cytosol. Acyl CoA dehydrogenase  cis hexadec 9 enoyl CoA, no gene assigned.
- S 3 hydroxy 7Z tetradecenyl CoA <-> H2O + Trans cis tetradeca 2 7 dienoyl CoA in the cytosol. 3 hydroxyacyl CoA dehydratase  3 hydroxy  7Z  tetradecenyl CoA, encoded by ACHFPADA_00127 or ACHFPADA_01424.
- FAD + Tetradecenoyl-CoA (n-C14:1CoA) <-> FADH2 + Trans cis tetradeca 2 7 dienoyl CoA in the cytosol. Acyl CoA dehydrogenase  cis tetradec 7 enoyl CoA, no gene assigned.
- S 3 hydroxy 5Z dodedecenyl CoA <-> Trans cis dodedeca 2 5 dienoyl CoA + H2O in the cytosol. 3 hydroxyacyl CoA dehydratase  3 hydroxy  5Z  dodedecenyl CoA, encoded by ACHFPADA_00127 or ACHFPADA_01424.
- Cis dodedec 5 enoyl CoA + FAD + H+ <-> Trans cis dodedeca 2 5 dienoyl CoA + FADH2 in the cytosol. Acyl CoA dehydrogenase  cis dodedec 5 enoyl CoA  C121d5, no gene assigned.
- S 3 hydroxy 7Z hexadecenyl CoA <-> H2O + Trans cis hexadeca 2 7 dienoyl CoA in the cytosol. 3 hydroxyacyl CoA dehydratase  3 hydroxy  7Z  hexadecenyl CoA, encoded by ACHFPADA_00127 or ACHFPADA_01424.
- FAD + Cis hexadec 7 enoyl CoA <-> FADH2 + Trans cis hexadeca 2 7 dienoyl CoA in the cytosol. Acyl CoA dehydrogenase  cis hexadec 7 enoyl CoA, no gene assigned.
- 3-hydroxy-(5Z)-dodecenoyl-CoA <-> H2O + Trans cis tetradeca 2 5 dienoyl CoA in the cytosol. 3 hydroxyacyl CoA dehydratase  3 hydroxy  5Z  tetradecenyl CoA, encoded by ACHFPADA_00127 or ACHFPADA_01424.
- FAD + Cis tetradec 5 enoyl CoATetradecenoyl CoA n C141d5CoA <-> FADH2 + Trans cis tetradeca 2 5 dienoyl CoA in the cytosol. Acyl CoA dehydrogenase  cis tetradec 5 enoyl CoA, no gene assigned.
- S 3 hydroxy 6Z octadecenyl CoA <-> H2O + Trans cis octadeca 2 6 dienoyl CoA in the cytosol. 3 hydroxyacyl CoA dehydratase  3 hydroxy  6Z  octadecenyl CoA, encoded by ACHFPADA_00127 or ACHFPADA_01424.
- FAD + Petroselenic coenzyme A + 2 H+ <-> FADH2 + Trans cis octadeca 2 6 dienoyl CoA in the cytosol. Acyl CoA dehydrogenase  petroselenyl CoA, no gene assigned.
- S 3 hydroxy 4Z hexadecenyl CoA <-> H2O + Trans cis hexadeca 2 4 dienoyl CoA in the cytosol. 3 hydroxyacyl CoA dehydratase  3 hydroxy  4Z  hexadecenyl CoA, encoded by ACHFPADA_00127 or ACHFPADA_01424.
- FAD + Cis hexadec 4 enoyl CoA + H+ <-> FADH2 + Trans cis hexadeca 2 4 dienoyl CoA in the cytosol. Acyl CoA dehydrogenase  cis hexadec 4 enoyl CoA, no gene assigned.
- S 3 hydroxy 9Z 12Z octadecedienyl CoA <-> H2O + Trans cis cis octadeca 2 9 12 trienoyl CoA in the cytosol. 3 hydroxyacyl CoA dehydratase  3 hydroxy  9Z 12Z  octadec dienyl CoA, encoded by ACHFPADA_00127 or ACHFPADA_01424.
- FAD + Linoleic coenzyme A <-> FADH2 + Trans cis cis octadeca 2 9 12 trienoyl CoA + 2 H+ in the cytosol. Acyl CoA dehydrogenase  linoleic coenzyme A, no gene assigned.
- 3-hydroxy-(7Z,10Z)-hexadecadienoyl-CoA <-> H2O + Trans cis cis hexadeca 2 7 10 trienoyl CoA in the cytosol. 3 hydroxyacyl CoA dehydratase  3 hydroxy  7Z 10Z  hexadec dienyl CoA, encoded by ACHFPADA_00127 or ACHFPADA_01424.
- FAD + Cis cis hexadec 7 10 dienoyl CoA <-> FADH2 + Trans cis cis hexadeca 2 7 10 trienoyl CoA in the cytosol. Acyl CoA dehydrogenase  cis cis hexadec 7 10 dienoyl CoA, no gene assigned.
- S 3 hydroxy 5Z 8Z tetradecedienyl CoA <-> H2O + Trans cis cis tetradec 2 5 8 trienoyl CoA in the cytosol. 3 hydroxyacyl CoA dehydratase  3 hydroxy  5Z 8Z  tetradec dienyl CoA, encoded by ACHFPADA_00127 or ACHFPADA_01424.
- FAD + Cis cis tetradec 5 8 dienoyl CoA <-> FADH2 + Trans cis cis tetradec 2 5 8 trienoyl CoA in the cytosol. Acyl CoA dehydrogenase  cis cis tetradec 5 8 dienoyl CoA, no gene assigned.
- S 3 hydroxy 6Z dodedecenyl CoA <-> Trans cis dodedec 2 6 dienoyl CoA + H2O in the cytosol. 3 hydroxyacyl CoA dehydratase  3 hydroxy  6Z  dodedecenyl CoA, encoded by ACHFPADA_00127 or ACHFPADA_01424.
- 3 Hydroxy 4Z decenoyl CoA <-> 2 trans 4 cis decadienoyl CoA + H2O in the cytosol. 3 hydroxyacyl CoA dehydratase  3 hydroxy  4Z  decenyl CoA, encoded by ACHFPADA_00127 or ACHFPADA_01424.
- 2 trans 4 cis decadienoyl CoA + H+ + NADPH -> Trans-Dec-2-enoyl-CoA + NADP+ in the cytosol. 2 4 dienoyl CoA reductase, no gene assigned.
- 4 cis decenoyl CoA + FAD + 2 H+ <-> 2 trans 4 cis decadienoyl CoA + FADH2 in the cytosol. Acyl CoA dehydrogenase  4 cis decenoyl CoA, no gene assigned.
- ATP + CoA + Tetradecenoate (n-C14:1) -> AMP + Diphosphate + Tetradecenoyl-CoA (n-C14:1CoA) in the cytosol. Fatty acid  CoA ligase  tetradecenoate (EC 6.2.1.3), encoded by ACHFPADA_03055. MetaNetX MNXR99148.
- ATP [cytosol] + CoA [cytosol] + H+ [periplasm] + Vaccenic acid [periplasm] -> AMP [cytosol] + H+ [cytosol] + Diphosphate [cytosol] + Vaccenyl coenzyme A [cytosol]. Fatty acid CoA ligase  octadecenoate transport via vectoral Co A coupling, encoded by ACHFPADA_03055.
- H2O + Vaccenyl coenzyme A -> CoA + H+ + Vaccenic acid in the cytosol. Palmitoyl Coenzyme A Hydrolase, no gene assigned.
- ATP [cytosol] + CoA [cytosol] + H+ [periplasm] + Petroselaidic acid [periplasm] -> AMP [cytosol] + H+ [cytosol] + Diphosphate [cytosol] + Petroselenic coenzyme A [cytosol]. Fatty acid CoA ligase  petroselenic acid transport via vectoral Co A coupling, encoded by ACHFPADA_03055.
- ATP [cytosol] + CoA [cytosol] + H+ [periplasm] + Linoleic acid (all cis C18:2) n-6 [periplasm] -> AMP [cytosol] + H+ [cytosol] + Linoleic coenzyme A [cytosol] + Diphosphate [cytosol]. Fatty acid CoA ligase  linoleic acid transport via vectoral Co A coupling, encoded by ACHFPADA_03055.
- H2O + Linoleic coenzyme A -> CoA + H+ + Linoleic acid (all cis C18:2) n-6 in the cytosol. Linoleoyl-CoA hydrolase (18:2(9Z,12Z)) (EC 3.1.2.2), no gene assigned. Rhea 40143, 40144; KEGG R08177; MetaNetX MNXR99136.
- ATP + CoA + Pentanoate -> AMP + Diphosphate + Pentanoyl-CoA in the cytosol. Fatty acid  CoA ligase  pentanoate, encoded by ACHFPADA_03055.
- ATP + CoA + Hexanoate (n-C6:0) -> AMP + Hexanoyl-CoA (n-C6:0CoA) + Diphosphate in the cytosol. Fatty acid  CoA ligase  hexanoate, encoded by ACHFPADA_03055.
- ATP [cytosol] + CoA [cytosol] + H+ [periplasm] + Heptanoate [periplasm] -> AMP [cytosol] + H+ [cytosol] + Heptanoyl-COA [cytosol] + Diphosphate [cytosol]. Fatty acid  CoA ligase  heptanoate transport via vectoral Co A coupling, encoded by ACHFPADA_03055.
- FAD + Heptanoyl-COA + 2 H+ <-> FADH2 + Hep 2 enoyl CoA in the cytosol. Acyl CoA dehydrogenase  heptanoyl CoA, no gene assigned.
- H2O + Hep 2 enoyl CoA <-> 3 Hydroxyheptanoyl CoA in the cytosol. 3 hydroxyacyl CoA dehydratase  3 hydroxyheptanoyl CoA, encoded by ACHFPADA_00127 or ACHFPADA_01424.
- 3 Hydroxyheptanoyl CoA + NAD+ -> 3 oxoheptanoyl CoA + H+ + NADH in the cytosol. 3 hydroxyacyl CoA dehydrogenase   3 oxoheptaryl CoA, encoded by ACHFPADA_00060 or ACHFPADA_01424.
- 3 oxoheptanoyl CoA + CoA -> Acetyl-CoA + Pentanoyl-CoA in the cytosol. Acetyl CoA C acyltransferase  3 oxoheptaryl CoA, encoded by ACHFPADA_01425.
- H2O + Heptanoyl-COA -> CoA + H+ + Heptanoate in the cytosol. Fatty acid CoA thioesterase  heptanoate, no gene assigned.
- ATP + CoA + Heptanoate -> AMP + Heptanoyl-COA + Diphosphate in the cytosol. Acyl-CoA synthetase (7:0), encoded by ACHFPADA_03055.
- ATP [cytosol] + CoA [cytosol] + H+ [periplasm] + Nonanoate [periplasm] -> AMP [cytosol] + H+ [cytosol] + Nonanoyl CoA [cytosol] + Diphosphate [cytosol]. Fatty acid  CoA ligase  nonanoic acid transport via vectoral Co A coupling, encoded by ACHFPADA_03055.
- FAD + Nonanoyl CoA <-> FADH2 + Nona 2 enoyl CoA + 2 H+ in the cytosol. Acyl CoA dehydrogenase  nonanoyl CoA, no gene assigned.
- H2O + Nona 2 enoyl CoA <-> 3 Hydroxynonanoyl CoA in the cytosol. 3 hydroxyacyl CoA dehydratase  3 hydroxynonanoyl CoA, encoded by ACHFPADA_00127 or ACHFPADA_01424.
- 3 Hydroxynonanoyl CoA + NAD+ -> 3 Oxononanoyl CoA + H+ + NADH in the cytosol. 3 hydroxyacyl CoA dehydrogenase  3 oxononaryl CoA, encoded by ACHFPADA_00060 or ACHFPADA_01424.
- 3 Oxononanoyl CoA + CoA -> Acetyl-CoA + Heptanoyl-COA in the cytosol. Acetyl CoA C acyltransferase  3 oxononaryl CoA, encoded by ACHFPADA_01425.
- H2O + Nonanoyl CoA -> CoA + H+ + Nonanoate in the cytosol. Fatty acid CoA thioesterase  nonanoate, no gene assigned.
- ATP + CoA + Nonanoate -> AMP + Nonanoyl CoA + Diphosphate in the cytosol. Fatty acid  CoA ligase  nonanoic acid, encoded by ACHFPADA_03055.
- ATP [cytosol] + CoA [cytosol] + H+ [periplasm] + 10 Phenyldecanoic acid [periplasm] -> AMP [cytosol] + H+ [cytosol] + Phenyl Decanoyl CoA Phe C100CoA [cytosol] + Diphosphate [cytosol]. Fatty acid  CoA ligase  Phenyl decanoate transport via vectoral Co A coupling, encoded by ACHFPADA_03055.
- FAD + Phenyl Decanoyl CoA Phe C100CoA + 2 H+ <-> FADH2 + Phenyl deca 2 enoyl CoA in the cytosol. Acyl CoA dehydrogenase  Phenyldecanoyl CoA, no gene assigned.
- H2O + Phenyl deca 2 enoyl CoA <-> 3 Hydroxyphenyldecanoyl CoA in the cytosol. 3 hydroxyacyl CoA dehydratase  3 hydroxyphenyldecanoyl CoA, encoded by ACHFPADA_00127 or ACHFPADA_01424.
- 3 Hydroxyphenyldecanoyl CoA + NAD+ -> 3 Oxophenyldecanoyl CoA + H+ + NADH in the cytosol. 3 hydroxyacyl CoA dehydrogenase  3 oxophenydecanoyl CoA, encoded by ACHFPADA_01424.
- 3 Oxophenyldecanoyl CoA + CoA -> Acetyl-CoA + Phenyl Octanoyl CoA Phe C80CoA in the cytosol. Acetyl CoA C acyltransferase  3 oxophenyldecanoyl CoA, encoded by ACHFPADA_01425.
- FAD + Phenyl Octanoyl CoA Phe C80CoA + 2 H+ <-> FADH2 + Phenyl octa 2 enoyl CoA in the cytosol. Acyl CoA dehydrogenase  Phenyloctanoyl CoA, no gene assigned.
- H2O + Phenyl octa 2 enoyl CoA <-> 3 Hydroxyphenyloctanoyl CoA in the cytosol. 3 hydroxyacyl CoA dehydratase  3 hydroxyphenyloctanoyl CoA, encoded by ACHFPADA_00127 or ACHFPADA_01424.
- 3 Hydroxyphenyloctanoyl CoA + NAD+ -> 3 Oxophenyloctanoyl CoA + H+ + NADH in the cytosol. 3 hydroxyacyl CoA dehydrogenase  3 oxophenyoctanoyl CoA, encoded by ACHFPADA_01424.
- 3 Oxophenyloctanoyl CoA + CoA -> Acetyl-CoA + Phenyl Hexanoyl CoA Phe C160CoA in the cytosol. Acetyl CoA C acyltransferase  3 oxophenyloctanoyl CoA, encoded by ACHFPADA_01425.
- FAD + Phenyl Hexanoyl CoA Phe C160CoA + 2 H+ <-> FADH2 + Phenyl hexa 2 enoyl CoA in the cytosol. Acyl CoA dehydrogenase  Phenylhexanoyl CoA, no gene assigned.
- H2O + Phenyl hexa 2 enoyl CoA <-> 3 Hydroxyphenylhexanoyl CoA in the cytosol. 3 hydroxyacyl CoA dehydratase  3 hydroxyphenylhexanoyl CoA, encoded by ACHFPADA_00127 or ACHFPADA_01424.
- 3 Hydroxyphenylhexanoyl CoA + NAD+ -> 3 Oxophenylhexanoyl CoA + H+ + NADH in the cytosol. 3 hydroxyacyl CoA dehydrogenase  3 oxophenyhexanoyl CoA, encoded by ACHFPADA_01424.
- 3 Oxophenylhexanoyl CoA + CoA -> Acetyl-CoA + 4 Phenyl butyryl CoA Phe C4CoA in the cytosol. Acetyl CoA C acyltransferase  3 oxophenylhexanoyl CoA, encoded by ACHFPADA_01425.
- FAD + 4 Phenyl butyryl CoA Phe C4CoA + 2 H+ <-> FADH2 + 4 Phenyl but 2 enoyl CoA in the cytosol. Acyl CoA dehydrogenase  Phenylbutyryl CoA, no gene assigned.
- H2O + 4 Phenyl but 2 enoyl CoA <-> 3 Hydroxyphenylbutanoyl CoA in the cytosol. 3 hydroxyacyl CoA dehydratase  3 hydroxyphenylbutyryl CoA, encoded by ACHFPADA_00127 or ACHFPADA_01424.
- 3 Hydroxyphenylbutanoyl CoA + NAD+ -> 3 Oxophenylbutanoyl CoA + H+ + NADH in the cytosol. 3 hydroxyacyl CoA dehydrogenase  3 oxophenybutyryl CoA, encoded by ACHFPADA_01424.
- 3 Oxophenylbutanoyl CoA + CoA -> Acetyl-CoA + Phenylacetyl-CoA in the cytosol. Acetyl CoA C acyltransferase  3 oxophenylbutyryl CoA, encoded by ACHFPADA_01425.
- ATP [cytosol] + CoA [cytosol] + H+ [periplasm] + 5 phenylvaleric acid [periplasm] -> AMP [cytosol] + H+ [cytosol] + Diphosphate [cytosol] + Phenyl Pentanoyl CoA Phe C50CoA [cytosol]. Fatty acid  CoA ligase  Phenyl pentanoate transport via vectoral Co A coupling, encoded by ACHFPADA_03055.
- FAD + Phenyl Pentanoyl CoA Phe C50CoA + 2 H+ <-> FADH2 + Phenyl pent 2 enoyl CoA in the cytosol. Acyl CoA dehydrogenase  Phenylpentanoyl CoA, no gene assigned.
- H2O + Phenyl pent 2 enoyl CoA <-> 3 Hydroxyphenylpentanoyl CoA in the cytosol. 3 hydroxyacyl CoA dehydratase  3 hydroxyphenylpentanoyl CoA, encoded by ACHFPADA_00127 or ACHFPADA_01424.
- 3 Hydroxyphenylpentanoyl CoA + NAD+ -> 3 Oxophenylpentanoyl CoA + H+ + NADH in the cytosol. 3 hydroxyacyl CoA dehydrogenase  3 oxophenypentanoyl CoA, encoded by ACHFPADA_01424.
- 3 Oxophenylpentanoyl CoA + CoA -> Acetyl-CoA + 3 Phenyl propionyl CoA Phe C30 CoA in the cytosol. Acetyl CoA C acyltransferase  3 oxophenylpentaoyl CoA, encoded by ACHFPADA_01425.
- FAD + 3 Phenyl propionyl CoA Phe C30 CoA + 2 H+ <-> Cinnamoyl CoA + FADH2 in the cytosol. Acyl CoA dehydrogenase  Phenylpropionyl CoA, no gene assigned.
- Cinnamoyl CoA + H2O -> Trans-Cinnamate + CoA + H+ in the cytosol. Cinnamoyl CoA Hydrolase, no gene assigned.
- ATP [cytosol] + CoA [cytosol] + H+ [periplasm] + 6 Phenylhexanoic acid [periplasm] -> AMP [cytosol] + H+ [cytosol] + Phenyl Hexanoyl CoA Phe C160CoA [cytosol] + Diphosphate [cytosol]. Fatty acid  CoA ligase  Phenyl hexanoate transport via vectoral Co A coupling, encoded by ACHFPADA_03055.
- ATP [cytosol] + CoA [cytosol] + H+ [periplasm] + 7 Phenylheptanoic acid [periplasm] -> AMP [cytosol] + H+ [cytosol] + Phenyl Heptanoyl CoA Phe C70CoA [cytosol] + Diphosphate [cytosol]. Fatty acid  CoA ligase  Phenyl heptanoate transport via vectoral Co A coupling, encoded by ACHFPADA_03055.
- FAD + Phenyl Heptanoyl CoA Phe C70CoA + 2 H+ <-> FADH2 + Phenyl hepta 2 enoyl CoA in the cytosol. Acyl CoA dehydrogenase  Phenylheptanoyl CoA, no gene assigned.
- H2O + Phenyl hepta 2 enoyl CoA <-> 3 Hydroxyphenylheptanoyl CoA in the cytosol. 3 hydroxyacyl CoA dehydratase  3 hydroxyphenylheptanoyl CoA, encoded by ACHFPADA_00127 or ACHFPADA_01424.
- 3 Hydroxyphenylheptanoyl CoA + NAD+ -> 3 Oxophenylheptanoyl CoA + H+ + NADH in the cytosol. 3 hydroxyacyl CoA dehydrogenase  3 oxophenyheptanoyl CoA, encoded by ACHFPADA_01424.
- 3 Oxophenylheptanoyl CoA + CoA -> Acetyl-CoA + Phenyl Pentanoyl CoA Phe C50CoA in the cytosol. Acetyl CoA C acyltransferase  3 oxophenylheptanoyl CoA, encoded by ACHFPADA_01425.
- ATP [cytosol] + CoA [cytosol] + H+ [periplasm] + 8 Phenyloctanoic acid [periplasm] -> AMP [cytosol] + H+ [cytosol] + Phenyl Octanoyl CoA Phe C80CoA [cytosol] + Diphosphate [cytosol]. Fatty acid  CoA ligase  Phenyl octanoate transport via vectoral Co A coupling, encoded by ACHFPADA_03055.
- ATP [cytosol] + CoA [cytosol] + H+ [periplasm] + 9 Phenylnonanoic acid [periplasm] -> AMP [cytosol] + H+ [cytosol] + Phenyl nonanoyl CoA Phe C90CoA [cytosol] + Diphosphate [cytosol]. Fatty acid  CoA ligase  Phenyl nonanoate transport via vectoral Co A coupling, encoded by ACHFPADA_03055.
- FAD + Phenyl nonanoyl CoA Phe C90CoA + 2 H+ <-> FADH2 + Phenyl nona 2 enoyl CoA in the cytosol. Acyl CoA dehydrogenase  Phenylnonanoyl CoA, no gene assigned.
- H2O + Phenyl nona 2 enoyl CoA <-> 3 Hydroxyphenylnonanoyl CoA in the cytosol. 3 hydroxyacyl CoA dehydratase  3 hydroxyphenylnonanoyl CoA, encoded by ACHFPADA_00127 or ACHFPADA_01424.
- 3 Hydroxyphenylnonanoyl CoA + NAD+ -> 3 Oxophenylnonanoyl CoA + H+ + NADH in the cytosol. 3 hydroxyacyl CoA dehydrogenase  3 oxophenynonanoyl CoA, encoded by ACHFPADA_01424.
- 3 Oxophenylnonanoyl CoA + CoA -> Acetyl-CoA + Phenyl Heptanoyl CoA Phe C70CoA in the cytosol. Acetyl CoA C acyltransferase  3 oxophenylnonanoyl CoA, encoded by ACHFPADA_01425.
- 6 acetylthiohexanoic acid [periplasm] + ATP [cytosol] + CoA [cytosol] + H+ [periplasm] -> 6 Acetylthiohexanoyl CoA [cytosol] + AMP [cytosol] + H+ [cytosol] + Diphosphate [cytosol]. Fatty acid  CoA ligase  6 acetylthiohexanoate transport via vectoral Co A coupling, encoded by ACHFPADA_03055.
- 6 Acetylthiohexanoyl CoA + FAD + 2 H+ <-> 6 acetylthiohex 2 enoyl CoA + FADH2 in the cytosol. Acyl CoA dehydrogenase  6 acetylthiohexanoyl CoA, no gene assigned.
- 6 acetylthiohex 2 enoyl CoA + H2O <-> 3 Hydroxy 6 acetylthiohexanoyl CoA in the cytosol. 3 hydroxyacyl CoA dehydratase  3 hydroxy 6 acetylthiohexanoyl CoA, encoded by ACHFPADA_00127 or ACHFPADA_01424.
- 3 Hydroxy 6 acetylthiohexanoyl CoA + NAD+ -> 3 Oxo 6 acetylthiohexanoyl CoA + H+ + NADH in the cytosol. 3 hydroxyacyl CoA dehydrogenase  3 oxo 6acetylthiohexanoyl CoA, encoded by ACHFPADA_00060 or ACHFPADA_01424.
- 3 Oxo 6 acetylthiohexanoyl CoA + CoA -> 4 Acetylthiobutanoyl CoA + Acetyl-CoA in the cytosol. Acetyl CoA C acyltransferase  3 oxo 6 acetylthiohexanoyl CoA, encoded by ACHFPADA_01425.
- 4 Acetylthiobutanoyl CoA + FAD + 2 H+ <-> 4 acetylthiobut 2 enoyl CoA + FADH2 in the cytosol. Acyl CoA dehydrogenase  4 acetylthiobutanoyl CoA, no gene assigned.
- 3 hydroxy 11Z octadecenyl CoA + NAD+ -> 3 oxo 11Z octadecenyl CoA + H+ + NADH in the cytosol. 3 hydroxyacyl CoA dehydrogenase  3 oxo  11Z  octadecenyl CoA, encoded by ACHFPADA_00060 or ACHFPADA_01424.
- 3 oxo 11Z octadecenyl CoA + CoA -> Acetyl-CoA + Hexadecenoyl-CoA (n-C16:1CoA) in the cytosol. Acetyl CoA C acyltransferase  cis hexadec 9 enoyl CoA, encoded by ACHFPADA_01425.
- S 3 hydroxy 9Z hexadecenyl CoA + NAD+ -> 3 oxo 9Z hexadecenyl CoA + H+ + NADH in the cytosol. 3 hydroxyacyl CoA dehydrogenase  3 oxo  9Z  hexadecenyl CoA, encoded by ACHFPADA_00060 or ACHFPADA_01424.
- 3 oxo 9Z hexadecenyl CoA + CoA -> Acetyl-CoA + Tetradecenoyl-CoA (n-C14:1CoA) in the cytosol. Acetyl CoA C acyltransferase  cis tetradec 7 enoyl CoA, encoded by ACHFPADA_01425.
- S 3 hydroxy 7Z tetradecenyl CoA + NAD+ -> 3 oxo 7Z tetradecenyl CoA + H+ + NADH in the cytosol. 3 hydroxyacyl CoA dehydrogenase  3 oxo  7Z  tetradecenyl CoA, encoded by ACHFPADA_00060 or ACHFPADA_01424.
- 3 oxo 7Z tetradecenyl CoA + CoA -> Acetyl-CoA + Cis dodedec 5 enoyl CoA in the cytosol. Acetyl CoA C acyltransferase  cis dodedec 5 enoyl CoA  C121d5, encoded by ACHFPADA_01425.
- S 3 hydroxy 5Z dodedecenyl CoA + NAD+ -> 3 oxo 5Z dodedecenyl CoA + H+ + NADH in the cytosol. 3 hydroxyacyl CoA dehydrogenase  3 oxo  5Z  dodedecenyl CoA, encoded by ACHFPADA_00060 or ACHFPADA_01424.
- 3 oxo 5Z dodedecenyl CoA + CoA -> Acetyl-CoA + 1-decanoyl-CoA in the cytosol. Acetyl CoA C acyltransferase  cis dec 3 enoyl CoA  C101d3, encoded by ACHFPADA_01425.
- 1-decanoyl-CoA -> Trans-Dec-2-enoyl-CoA + H+ in the cytosol. Decenyl coa cis trans isomerization  cis dec 3 enoyl CoA, encoded by ACHFPADA_01424.
- S 3 hydroxy 9Z octadecenyl CoA + NAD+ -> 3 oxo 9Z octadecenyl CoA + H+ + NADH in the cytosol. 3 hydroxyacyl CoA dehydrogenase  3 oxo  9Z  octadecenyl CoA, encoded by ACHFPADA_00060 or ACHFPADA_01424.
- 3 oxo 9Z octadecenyl CoA + CoA -> Acetyl-CoA + Cis hexadec 7 enoyl CoA in the cytosol. Acetyl CoA C acyltransferase  cis hexadec 7 enoyl CoA, encoded by ACHFPADA_01425.
- S 3 hydroxy 7Z hexadecenyl CoA + NAD+ -> 3 oxo 7Z hexadecenyl CoA + H+ + NADH in the cytosol. 3 hydroxyacyl CoA dehydrogenase  3 oxo  7Z  hexadecenyl CoA, encoded by ACHFPADA_00060 or ACHFPADA_01424.
- 3 oxo 7Z hexadecenyl CoA + CoA -> Acetyl-CoA + Cis tetradec 5 enoyl CoATetradecenoyl CoA n C141d5CoA in the cytosol. Acetyl CoA C acyltransferase  cis tetradec 5 enoyl CoA, encoded by ACHFPADA_01425.
- 3-hydroxy-(5Z)-dodecenoyl-CoA + NAD+ -> 3 oxo 5Z tetradecenyl CoA + H+ + NADH in the cytosol. 3 hydroxyacyl CoA dehydrogenase  3 oxo  5Z  tetradecenyl CoA, encoded by ACHFPADA_00060 or ACHFPADA_01424.
- 3 oxo 5Z tetradecenyl CoA + CoA -> Acetyl-CoA + Cis dodedec 3 enoyl CoAdodedecenoyl CoA n C121d3CoA in the cytosol. Acetyl CoA C acyltransferase  cis dodedec 3 enoyl CoA  C121d3, encoded by ACHFPADA_01425.
- Cis dodedec 3 enoyl CoAdodedecenoyl CoA n C121d3CoA -> Trans-Dodec-2-enoyl-CoA in the cytosol. Dodecenyl coa cis trans isomerization  cis dodec 3 enoyl CoA, encoded by ACHFPADA_01424.
- S 3 hydroxy 6Z octadecenyl CoA + NAD+ -> 3 oxo 6Z octadecenyl CoA + H+ + NADH in the cytosol. 3 hydroxyacyl CoA dehydrogenase  3 oxo  6Z  octadecenyl CoA, encoded by ACHFPADA_00060 or ACHFPADA_01424.
- 3 oxo 6Z octadecenyl CoA + CoA -> Acetyl-CoA + Cis hexadec 4 enoyl CoA in the cytosol. Acetyl CoA C acyltransferase  cis hexadec 4 enoyl CoA, encoded by ACHFPADA_01425.
- S 3 hydroxy 4Z hexadecenyl CoA + NAD+ -> 3 oxo 4Z hexadecenyl CoA + H+ + NADH in the cytosol. 3 hydroxyacyl CoA dehydrogenase  3 oxo  4Z  hexadecenyl CoA, encoded by ACHFPADA_00060 or ACHFPADA_01424.
- 3 oxo 4Z hexadecenyl CoA + CoA -> Acetyl-CoA + Cis tetradec 2 enoyl CoATetradecenoyl CoA n C141 2Z CoA in the cytosol. Acetyl CoA C acyltransferase  cis tetradec 2 enoyl CoA, encoded by ACHFPADA_01425.
- Cis tetradec 2 enoyl CoATetradecenoyl CoA n C141 2Z CoA <-> Trans-Tetradec-2-enoyl-CoA in the cytosol. Cis trans enoyl CoA isomerase  cis tetradec 2 enoyl CoA, no gene assigned.
- S 3 hydroxy 9Z 12Z octadecedienyl CoA + NAD+ -> 3 oxo 9Z 12Z octadec dienyl CoA + H+ + NADH in the cytosol. 3 hydroxyacyl CoA dehydrogenase  3 oxo  9Z 12Z  octadec dienyl CoA, encoded by ACHFPADA_00060 or ACHFPADA_01424.
- 3 oxo 9Z 12Z octadec dienyl CoA + CoA -> Acetyl-CoA + Cis cis hexadec 7 10 dienoyl CoA in the cytosol. Acetyl CoA C acyltransferase  cis cis hexadec 7 10 dienoyl CoA, encoded by ACHFPADA_01425.
- 3-hydroxy-(7Z,10Z)-hexadecadienoyl-CoA + NAD+ -> 3-oxo-(7Z,10Z)-hexadecadienoyl-CoA + H+ + NADH in the cytosol. 3 hydroxyacyl CoA dehydrogenase  3 oxo  7Z 10Z  hexadec dienyl CoA, encoded by ACHFPADA_00060 or ACHFPADA_01424.
- 3-oxo-(7Z,10Z)-hexadecadienoyl-CoA + CoA -> Acetyl-CoA + Cis cis tetradec 5 8 dienoyl CoA in the cytosol. Acetyl CoA C acyltransferase  cis cis tetradec 5 8 dienoyl CoA, encoded by ACHFPADA_01425.
- S 3 hydroxy 5Z 8Z tetradecedienyl CoA + NAD+ -> 3 oxo 5Z 8Z tetradec dienyl CoA + H+ + NADH in the cytosol. 3 hydroxyacyl CoA dehydrogenase  3 oxo  5Z 8Z  tetradec dienyl CoA, encoded by ACHFPADA_00060 or ACHFPADA_01424.
- 3 oxo 5Z 8Z tetradec dienyl CoA + CoA -> Acetyl-CoA + Cis cis dodedec 3 6 dienoyl CoA in the cytosol. Acetyl CoA C acyltransferase  cis cis dodedec 3 6 dienoyl CoA, encoded by ACHFPADA_01425.
- Cis cis dodedec 3 6 dienoyl CoA -> Trans cis dodedec 2 6 dienoyl CoA in the cytosol. Cis trans isomerization  cis trans isomerization  3Z 6Z dodec dienoyl CoA, encoded by ACHFPADA_01424.
- S 3 hydroxy 6Z dodedecenyl CoA + NAD+ -> 3 oxo 6Z dodedecenyl CoA + H+ + NADH in the cytosol. 3 hydroxyacyl CoA dehydrogenase  3 oxo  6Z  dodedecenyl CoA, encoded by ACHFPADA_00060 or ACHFPADA_01424.
- 3 oxo 6Z dodedecenyl CoA + CoA -> Acetyl-CoA + 4 cis decenoyl CoA in the cytosol. Acetyl CoA C acyltransferase  4 cis decenoyl CoA, encoded by ACHFPADA_01425.
- 3 Hydroxy 4Z decenoyl CoA + NAD+ -> 3 oxo 4Z decenoyl CoA + H+ + NADH in the cytosol. 3 hydroxyacyl CoA dehydrogenase  3 oxo  4Z  decenyl CoA, encoded by ACHFPADA_00060 or ACHFPADA_01424.
- H+ + Malonyl CoA -> Acetyl-CoA + CO2 in the cytosol. Malonyl-CoA Decarboxylase cytoplasmic (EC 4.1.1.9), encoded by ACHFPADA_00991 and ACHFPADA_01000. Rhea 18781, 18782; KEGG R00233; MetaNetX MNXR101412.

Genes: ACHFPADA_01424, ACHFPADA_00127, ACHFPADA_03055, ACHFPADA_00060, ACHFPADA_01768, ACHFPADA_02896, ACHFPADA_02103, ACHFPADA_01362, ACHFPADA_01425, ACHFPADA_00991, ACHFPADA_01000